Cardiolipin Biosynthesis CL(10:0(3-OH)/15:0/10:0(3-OH)/15:0) (SMP0668995)

Organism: Escherichia coli (strain K12)
Category: Metabolite Pathway / Metabolic
Propagated by homology from SMP0631275

Description:
Phospholipids are membrane components in E. coli. The major phospholipids of E. coli are phosphatidylethanolamine, phosphatidylglycerol, and cardiolipin. All phospholipids contain sn-glycerol-3-phosphate esterified with fatty acids at the sn-1 and sn-2 positions. The reaction starts from a glycerone phosphate (dihydroxyacetone phosphate) produced in glycolysis. The glycerone phosphate is transformed into an sn-glycerol 3-phosphate (glycerol 3 phosphate) by NADPH-driven glycerol-3-phosphate dehydrogenase. sn-Glycerol 3-phosphate is transformed to a 1-acyl-sn-glycerol 3-phosphate (lysophosphatidic acid). This can be achieved by an sn-glycerol-3-phosphate acyltransferase that interacts either with a long-chain acyl-CoA or with an acyl-[acp]. The 1-acyl-sn-glycerol 3-phosphate is transformed into a 1,2-diacyl-sn-glycerol 3-phosphate (phosphatidic acid) through a 1-acylglycerol-3-phosphate O-acyltransferase. This compound is then converted into a CPD-diacylglycerol through a CTP phosphatidate cytididyltransferase. CPD-diacylglycerol can be transformed either into an L-1-phosphatidylserine or an L-1-phosphatidylglycerol-phosphate through a phosphatidylserine synthase or a phosphatidylglycerophosphate synthase, respectively. The L-1-phosphatidylserine transforms into L-1-phosphatidylethanolamine through a phosphatidylserine decarboxylase. On the other hand, L-1-phosphatidylglycerol-phosphate gets transformed into an L-1-phosphatidyl-glycerol through a phosphatidylglycerophosphatase. These 2 products combine to produce a cardiolipin and an ethanolamine. The L-1 phosphatidyl-glycerol can also interact with cardiolipin synthase resulting in a glycerol and a cardiolipin.

References:
PMID 8905232, PMID 9278503, PMID 16738553, PMID 2846510